# 2-Oxocarboxylic acid metabolism - Bacillus pseudomycoides 219298
KEGG pathway bmyc01210
Organism: Bacillus pseudomycoides 219298 (Prokaryotes > Bacteria > Bacilli > Bacillus)
Projected from a reference pathway through KEGG orthologs, so not all of it need apply to this organism.
Class: Pathway map

2-Oxocarboxylic acids, also called 2-oxo acids and alpha-keto acids, are the most elementary set of metabolites that includes pyruvate (2-oxopropanoate), 2-oxobutanoate, oxaloacetate (2-oxosuccinate) and 2-oxoglutarate. This diagram illustrates the architecture of chain extension and modification reaction modules for 2-oxocarboxylic acids. The chain extension module RM001 is a tricarboxylic pathway where acetyl-CoA derived carbon is used to extend the chain length by one. The chain modification modules RM002 (including RM032) and RM033, together with a reductive amination step (RC00006 or RC00036), generate basic and branched-chain amino acids, respectively. The modification module RM030 is used in the biosynthesis of glucosinolates, a class of plant secondary metabolites, for conversion to oxime followed by addition of thio-glucose moiety. Furthermore, the chain extension from 2-oxoadipate to 2-oxosuberate is followed by coenzyme B biosynthesis in methonogenic archaea.

[Valine/isoleucine biosynthesis, pyruvate => valine / 2-oxobutanoate => isoleucine (module M00019, complete in this genome)]
1. Pyruvate => (S)-2-Acetolactate. (S)-2-Acetolactate + CO2 <=> 2 Pyruvate (R00226, EC 2.2.1.6). Catalysed by acetolactate synthase I/II/III large subunit: alsS (DJ92_3445), ilvB (DJ92_4047), ilvB (DJ92_4387); acetolactate synthase I/III small subunit: ilvN (DJ92_4048), ilvN (DJ92_4388).
2. (S)-2-Acetolactate <=> 3-Hydroxy-3-methyl-2-oxobutanoic acid (R05071, EC 1.1.1.86). Catalysed by ketol-acid reductoisomerase: ilvC (DJ92_4049), ilvC (DJ92_4389).
3. 3-Hydroxy-3-methyl-2-oxobutanoic acid => (R)-2,3-Dihydroxy-3-methylbutanoate. (R)-2,3-Dihydroxy-3-methylbutanoate + NADP+ <=> 3-Hydroxy-3-methyl-2-oxobutanoic acid + NADPH + H+ (R04440, EC 1.1.1.86). Catalysed by ketol-acid reductoisomerase: ilvC.
* Alternative to steps 2-3: (S)-2-Acetolactate => (R)-2,3-Dihydroxy-3-methylbutanoate. (R)-2,3-Dihydroxy-3-methylbutanoate + NADP+ <=> (S)-2-Acetolactate + NADPH + H+ (R04439, EC 1.1.1.86). Catalysed by ketol-acid reductoisomerase: ilvC.
4. (R)-2,3-Dihydroxy-3-methylbutanoate => 3-Methyl-2-oxobutanoic acid. (R)-2,3-Dihydroxy-3-methylbutanoate <=> 3-Methyl-2-oxobutanoic acid + H2O (R04441, EC 4.2.1.9). Catalysed by dihydroxy-acid dehydratase: ilvD (DJ92_4390).
5. 3-Methyl-2-oxobutanoic acid <=> L-Valine. L-Valine + 2-Oxoglutarate <=> 3-Methyl-2-oxobutanoic acid + L-Glutamate (R01214, EC 2.6.1.42). Catalysed by branched-chain amino acid aminotransferase: ilvE (DJ92_4046), ilvE (DJ92_4386).
6. New starting compound: 2-Oxobutanoate => (S)-2-Aceto-2-hydroxybutanoate. Pyruvate + 2-Oxobutanoate <=> (S)-2-Aceto-2-hydroxybutanoate + CO2 (R08648, EC 2.2.1.6). Catalysed by acetolactate synthase I/II/III large subunit: alsS, ilvB; acetolactate synthase I/III small subunit: ilvN.
7. (S)-2-Aceto-2-hydroxybutanoate <=> (R)-3-Hydroxy-3-methyl-2-oxopentanoate (R05069, EC 1.1.1.86). Catalysed by ketol-acid reductoisomerase: ilvC.
8. (R)-3-Hydroxy-3-methyl-2-oxopentanoate => (R)-2,3-Dihydroxy-3-methylpentanoate. (R)-2,3-Dihydroxy-3-methylpentanoate + NADP+ <=> (R)-3-Hydroxy-3-methyl-2-oxopentanoate + NADPH + H+ (R05068, EC 1.1.1.86). Catalysed by ketol-acid reductoisomerase: ilvC.
9. (R)-2,3-Dihydroxy-3-methylpentanoate => (S)-3-Methyl-2-oxopentanoic acid. (R)-2,3-Dihydroxy-3-methylpentanoate <=> (S)-3-Methyl-2-oxopentanoic acid + H2O (R05070, EC 4.2.1.9). Catalysed by dihydroxy-acid dehydratase: ilvD.
10. (S)-3-Methyl-2-oxopentanoic acid <=> L-Isoleucine. L-Isoleucine + 2-Oxoglutarate <=> (S)-3-Methyl-2-oxopentanoic acid + L-Glutamate (R02199, EC 2.6.1.42). Catalysed by branched-chain amino acid aminotransferase: ilvE.

[Citrate cycle, first carbon oxidation, oxaloacetate => 2-oxoglutarate (module M00010, complete in this genome)]
1. Oxaloacetate + Acetyl-CoA => Citrate. Citrate + CoA <=> Acetyl-CoA + H2O + Oxaloacetate (R00351, EC 2.3.3.1, 2.3.3.5). Catalysed by citrate synthase: mmgD (DJ92_4929); 2-methylcitrate synthase: citZ (DJ92_1680).
2. Citrate => Isocitrate. Citrate <=> cis-Aconitate + H2O (R01325, EC 4.2.1.3). Catalysed by aconitate hydratase A / 2-methylisocitrate dehydratase: acnA (DJ92_589). Then: Isocitrate <=> cis-Aconitate + H2O (R01900, EC 4.2.1.3). Catalysed by aconitate hydratase A / 2-methylisocitrate dehydratase: acnA. Alternatively: Citrate <=> Isocitrate (R01324, EC 4.2.1.3). Catalysed by aconitate hydratase A / 2-methylisocitrate dehydratase: acnA.
3. Isocitrate => 2-Oxoglutarate. Isocitrate + NADP+ <=> Oxalosuccinate + NADPH + H+ (R01899, EC 1.1.1.42). Catalysed by isocitrate dehydrogenase: icd (DJ92_1679). Then: Oxalosuccinate <=> 2-Oxoglutarate + CO2 (R00268, EC 1.1.1.42). Catalysed by isocitrate dehydrogenase: icd. Alternatively: Isocitrate + NADP+ <=> 2-Oxoglutarate + CO2 + NADPH + H+ (R00267, EC 1.1.1.42). Catalysed by isocitrate dehydrogenase: icd.

[Ornithine biosynthesis, glutamate => ornithine (module M00028, complete in this genome)]
1. L-Glutamate => N-Acetyl-L-glutamate. Acetyl-CoA + L-Glutamate <=> CoA + N-Acetyl-L-glutamate (R00259, EC 2.3.1.1). Catalysed by amino-acid N-acetyltransferase: DJ92_3419; glutamate N-acetyltransferase / amino-acid N-acetyltransferase: argJ (DJ92_1230).
2. N-Acetyl-L-glutamate => N-Acetyl-L-glutamate 5-phosphate. ATP + N-Acetyl-L-glutamate <=> ADP + N-Acetyl-L-glutamate 5-phosphate (R02649, EC 2.7.2.8). Catalysed by acetylglutamate kinase: argB (DJ92_1229).
3. N-Acetyl-L-glutamate 5-phosphate => N-Acetyl-L-glutamate 5-semialdehyde. N-Acetyl-L-glutamate 5-semialdehyde + Orthophosphate + NADP+ <=> N-Acetyl-L-glutamate 5-phosphate + NADPH + H+ (R03443, EC 1.2.1.38). Catalysed by N-acetyl-gamma-glutamyl-phosphate reductase: argC (DJ92_1231).
4. N-Acetyl-L-glutamate 5-semialdehyde => N-Acetylornithine. N-Acetylornithine + 2-Oxoglutarate <=> N-Acetyl-L-glutamate 5-semialdehyde + L-Glutamate (R02283, EC 2.6.1.11). Catalysed by acetylornithine/N-succinyldiaminopimelate aminotransferase: argD (DJ92_1228), DJ92_380.
5. N-Acetylornithine => L-Ornithine. N-Acetylornithine + H2O <=> Acetate + L-Ornithine (R00669, EC 3.5.1.16). Catalysed by acetylornithine deacetylase: DJ92_4849. Alternatively: N-Acetylornithine + L-Glutamate <=> L-Ornithine + N-Acetyl-L-glutamate (R02282, EC 2.3.1.35). Catalysed by glutamate N-acetyltransferase / amino-acid N-acetyltransferase: argJ.

[Leucine biosynthesis, 2-oxoisovalerate => 2-oxoisocaproate (module M00432, complete in this genome)]
1. 3-Methyl-2-oxobutanoic acid + Acetyl-CoA => alpha-Isopropylmalate. alpha-Isopropylmalate + CoA <=> Acetyl-CoA + 3-Methyl-2-oxobutanoic acid + H2O (R01213, EC 2.3.3.13). Catalysed by 2-isopropylmalate synthase: leuA (DJ92_4050).
2. alpha-Isopropylmalate => (2R,3S)-3-Isopropylmalate. alpha-Isopropylmalate <=> 2-Isopropylmaleate + H2O (R03968, EC 4.2.1.33). Catalysed by 3-isopropylmalate/(R)-2-methylmalate dehydratase large subunit: leuC (DJ92_4052); 3-isopropylmalate/(R)-2-methylmalate dehydratase small subunit: leuD (DJ92_4053). Then: (2R,3S)-3-Isopropylmalate <=> 2-Isopropylmaleate + H2O (R04001, EC 4.2.1.33). Catalysed by 3-isopropylmalate/(R)-2-methylmalate dehydratase large subunit: leuC; 3-isopropylmalate/(R)-2-methylmalate dehydratase small subunit: leuD.
3. (2R,3S)-3-Isopropylmalate => 4-Methyl-2-oxopentanoate. (2R,3S)-3-Isopropylmalate + NAD+ <=> (2S)-2-Isopropyl-3-oxosuccinate + NADH + H+ (R04426, EC 1.1.1.85). Catalysed by 3-isopropylmalate dehydrogenase: leuB (DJ92_4051). Then: 4-Methyl-2-oxopentanoate + CO2 <=> (2S)-2-Isopropyl-3-oxosuccinate (R01652). Non-enzymatic.

[Isoleucine biosynthesis, pyruvate => 2-oxobutanoate (module M00535, partly present)]
1. Pyruvate => (R)-2-Methylmalate. Reaction R07399. No gene is listed for this step.
2. (R)-2-Methylmalate => 2-Methylmaleate. (R)-2-Methylmalate <=> 2-Methylmaleate + H2O (R03896, EC 4.2.1.35). Catalysed by 3-isopropylmalate/(R)-2-methylmalate dehydratase large subunit: leuC; 3-isopropylmalate/(R)-2-methylmalate dehydratase small subunit: leuD.
3. 2-Methylmaleate => D-erythro-3-Methylmalate. 2-Methylmaleate + H2O <=> D-erythro-3-Methylmalate (R03898, EC 4.2.1.35). Catalysed by 3-isopropylmalate/(R)-2-methylmalate dehydratase large subunit: leuC; 3-isopropylmalate/(R)-2-methylmalate dehydratase small subunit: leuD.
4. D-erythro-3-Methylmalate => 2-Oxobutanoate. 2-Oxobutanoate + CO2 + NADH + H+ <=> D-erythro-3-Methylmalate + NAD+ (R00994, EC 1.1.1.85). Catalysed by 3-isopropylmalate dehydrogenase: leuB.

[Further reactions]
* L-Aspartate => 4-Phospho-L-aspartate. ATP + L-Aspartate <=> ADP + 4-Phospho-L-aspartate (R00480, EC 2.7.2.4). Catalysed by aspartate kinase: DJ92_4354, DJ92_841.
* 4-Phospho-L-aspartate => L-Aspartate 4-semialdehyde. L-Aspartate 4-semialdehyde + Orthophosphate + NADP+ <=> 4-Phospho-L-aspartate + NADPH + H+ (R02291, EC 1.2.1.11). Catalysed by aspartate-semialdehyde dehydrogenase: asd (DJ92_842).
* Links 2-Oxoglutarate + L-Phenylalanine and L-Glutamate + Phenylpyruvate. L-Phenylalanine + 2-Oxoglutarate <=> Phenylpyruvate + L-Glutamate (R00694, EC 2.6.1.1). Catalysed by aspartate aminotransferase: DJ92_4195.
* Links 2-Oxoglutarate + L-Tyrosine and L-Glutamate + 3-(4-Hydroxyphenyl)pyruvate. L-Tyrosine + 2-Oxoglutarate <=> 3-(4-Hydroxyphenyl)pyruvate + L-Glutamate (R00734, EC 2.6.1.1). Catalysed by aspartate aminotransferase: DJ92_4195.
* 2-Oxoglutarate => Succinyl-CoA. 2 Reduced ferredoxin + Succinyl-CoA + CO2 + 2 H+ <=> 2 Oxidized ferredoxin + 2-Oxoglutarate + CoA (R01197, EC 1.2.7.11, 1.2.7.3). Catalysed by 2-oxoglutarate/2-oxoacid ferredoxin oxidoreductase subunit alpha: DJ92_817; 2-oxoglutarate/2-oxoacid ferredoxin oxidoreductase subunit beta: DJ92_816.
* 2-Oxoglutarate => Succinyl-CoA. 2-Oxoglutarate + CoA + NAD+ <=> Succinyl-CoA + CO2 + NADH + H+ (R08549, EC 1.2.1.105). Catalysed by 2-oxoglutarate dehydrogenase E1 component: sucA (DJ92_3886); dihydrolipoyl dehydrogenase: lpdA (DJ92_1064), lpdA (DJ92_1262); 2-oxoglutarate dehydrogenase E2 component (dihydrolipoamide succinyltransferase): sucB (DJ92_3885).
* 2-Oxoadipate => Glutaryl-CoA. 2-Oxoadipate + CoA + NAD+ <=> Glutaryl-CoA + CO2 + NADH + H+ (R01933, EC 1.2.1.-). Catalysed by dihydrolipoyl dehydrogenase: lpdA; 2-oxoglutarate dehydrogenase E2 component (dihydrolipoamide succinyltransferase): sucB.
* Pyruvate => Acetyl-CoA. Pyruvate + CoA + NAD+ <=> Acetyl-CoA + CO2 + NADH + H+ (R00209, EC 1.2.1.104). Catalysed by pyruvate dehydrogenase E1 component subunit alpha: pdhA (DJ92_1067); pyruvate dehydrogenase E1 component subunit beta: pdhB (DJ92_1066); dihydrolipoyl dehydrogenase: lpdA; pyruvate dehydrogenase E2 component (dihydrolipoyllysine-residue acetyltransferase): pdhC (DJ92_1065).
* Pyruvate => Acetyl-CoA. 2 Reduced ferredoxin + Acetyl-CoA + CO2 + 2 H+ <=> 2 Oxidized ferredoxin + Pyruvate + CoA (R01196, EC 1.2.7.11). Catalysed by 2-oxoglutarate/2-oxoacid ferredoxin oxidoreductase subunit alpha: DJ92_817; 2-oxoglutarate/2-oxoacid ferredoxin oxidoreductase subunit beta: DJ92_816.
* (S)-2-Acetolactate => (R)-Acetoin. (S)-2-Acetolactate <=> (R)-Acetoin + CO2 (R02948, EC 4.1.1.5). Catalysed by acetolactate decarboxylase: budA (DJ92_3446).
* 3-Methyl-2-oxobutanoic acid => 2-Methylpropanoyl-CoA. 3-Methyl-2-oxobutanoic acid + CoA + NAD+ <=> 2-Methylpropanoyl-CoA + CO2 + NADH + H+ (R01210, EC 1.2.1.25). Catalysed by 2-oxoisovalerate dehydrogenase E1 component subunit alpha: bfmBAA (DJ92_1261); 2-oxoisovalerate dehydrogenase E1 component subunit beta: bfmBAB (DJ92_1260); dihydrolipoyl dehydrogenase: lpdA; 2-oxoisovalerate dehydrogenase E2 component (dihydrolipoyl transacylase): DJ92_1259.
* 2-Oxobutanoate <=> (S)-2-Aminobutanoate. (S)-2-Aminobutanoate + 2-Oxoglutarate <=> 2-Oxobutanoate + L-Glutamate (R10991, EC 2.6.1.42). Catalysed by branched-chain amino acid aminotransferase: ilvE.
* (S)-3-Methyl-2-oxopentanoic acid => (S)-2-Methylbutanoyl-CoA. (S)-3-Methyl-2-oxopentanoic acid + CoA + NAD+ <=> (S)-2-Methylbutanoyl-CoA + CO2 + NADH + H+ (R03171, EC 1.2.1.25). Catalysed by 2-oxoisovalerate dehydrogenase E1 component subunit alpha: bfmBAA; 2-oxoisovalerate dehydrogenase E1 component subunit beta: bfmBAB; dihydrolipoyl dehydrogenase: lpdA; 2-oxoisovalerate dehydrogenase E2 component (dihydrolipoyl transacylase): DJ92_1259.
* Oxaloacetate <=> L-Aspartate. L-Aspartate + 2-Oxoglutarate <=> Oxaloacetate + L-Glutamate (R00355, EC 2.6.1.1). Catalysed by aspartate aminotransferase: DJ92_4195.
* alpha-Isopropylmalate => (2R,3S)-3-Isopropylmalate. (2R,3S)-3-Isopropylmalate <=> alpha-Isopropylmalate (R10170, EC 4.2.1.33). Catalysed by 3-isopropylmalate/(R)-2-methylmalate dehydratase large subunit: leuC; 3-isopropylmalate/(R)-2-methylmalate dehydratase small subunit: leuD.
* (2R,3S)-3-Isopropylmalate => 4-Methyl-2-oxopentanoate. (2R,3S)-3-Isopropylmalate + NAD+ <=> 4-Methyl-2-oxopentanoate + CO2 + NADH + H+ (R10052, EC 1.1.1.85). Catalysed by 3-isopropylmalate dehydrogenase: leuB.
* 4-Methyl-2-oxopentanoate <=> L-Leucine. L-Leucine + 2-Oxoglutarate <=> 4-Methyl-2-oxopentanoate + L-Glutamate (R01090, EC 2.6.1.42). Catalysed by branched-chain amino acid aminotransferase: ilvE.
* 4-Methyl-2-oxopentanoate => 3-Methylbutanoyl-CoA. 4-Methyl-2-oxopentanoate + CoA + NAD+ <=> 3-Methylbutanoyl-CoA + CO2 + NADH + H+ (R01651, EC 1.2.1.25). Catalysed by 2-oxoisovalerate dehydrogenase E1 component subunit alpha: bfmBAA; 2-oxoisovalerate dehydrogenase E1 component subunit beta: bfmBAB; dihydrolipoyl dehydrogenase: lpdA; 2-oxoisovalerate dehydrogenase E2 component (dihydrolipoyl transacylase): DJ92_1259.
* 2-(2'-Methylthio)ethylmalic acid <=> 3-(2'-Methylthio)ethylmalic acid (R08620, EC 4.2.1.170). Catalysed by 3-isopropylmalate/(R)-2-methylmalate dehydratase large subunit: leuC.
* Links 2-Oxo-5-methylthiopentanoic acid and Homomethionine. 2-Oxo-5-methylthiopentanoic acid + L-Amino acid <=> Homomethionine + 2-Oxo acid (R08622, EC 2.6.1.-). Catalysed by branched-chain amino acid aminotransferase: ilvE.
* 2-(3'-Methylthio)propylmalic acid <=> 3-(3'-Methylthio)propylmalic acid (R08624, EC 4.2.1.170). Catalysed by 3-isopropylmalate/(R)-2-methylmalate dehydratase large subunit: leuC.
* Links 2-Oxo-6-methylthiohexanoic acid and Dihomomethionine. 2-Oxo-6-methylthiohexanoic acid + L-Amino acid <=> Dihomomethionine + 2-Oxo acid (R08626, EC 2.6.1.-). Catalysed by branched-chain amino acid aminotransferase: ilvE.
* 2-(4'-Methylthio)butylmalic acid <=> 3-(4'-Methylthio)butylmalic acid (R08628, EC 4.2.1.170). Catalysed by 3-isopropylmalate/(R)-2-methylmalate dehydratase large subunit: leuC.
* 2-(5'-Methylthio)pentylmalic acid <=> 3-(5'-Methylthio)pentylmalic acid (R08634, EC 4.2.1.170). Catalysed by 3-isopropylmalate/(R)-2-methylmalate dehydratase large subunit: leuC.
* 2-(6'-Methylthio)hexylmalic acid <=> 3-(6'-Methylthio)hexylmalic acid (R08641, EC 4.2.1.170). Catalysed by 3-isopropylmalate/(R)-2-methylmalate dehydratase large subunit: leuC.
* 2-(7'-Methylthio)heptylmalic acid <=> 3-(7'-Methylthio)heptylmalic acid (R08645, EC 4.2.1.170). Catalysed by 3-isopropylmalate/(R)-2-methylmalate dehydratase large subunit: leuC.

[Modules complete in this genome]
* Valine/isoleucine biosynthesis, pyruvate => valine / 2-oxobutanoate => isoleucine (M00019)
* Ornithine biosynthesis, glutamate => ornithine (M00028)
* Citrate cycle, first carbon oxidation, oxaloacetate => 2-oxoglutarate (M00010)
* Citrate cycle, second carbon oxidation, 2-oxoglutarate => oxaloacetate (M00011)
* Leucine biosynthesis, 2-oxoisovalerate => 2-oxoisocaproate (M00432)
* Pyruvate oxidation, pyruvate => acetyl-CoA (M00307)

[Related pathways]
* Citrate cycle (TCA cycle); Arginine biosynthesis; Alanine, aspartate and glutamate metabolism; Glycine, serine and threonine metabolism; Cysteine and methionine metabolism; Valine, leucine and isoleucine biosynthesis; Lysine biosynthesis; Lysine degradation; Pyruvate metabolism; Propanoate metabolism; Methane metabolism
